AGORA2 Streptococcus pneumoniae GA07228: Cell wall biosynthesis
Organism: Streptococcus pneumoniae GA07228
51 reactions and 20 genes.

reaction | equation | compartment | EC | gene rule | PMID
CDPGLYCGPT: CDP-glycerol polyglycerophosphate glycerophosphotransferase | N-Acetyl-beta-D-mannosaminyl-1,4-N-acetyl-D- glucosaminyldiphosphoundecaprenol + 45 CDPglycerol <-> 45 CMP + 45 H+ + Prenol-45n teichoic acid | cytosol | - | - | -
ALAPGPL: D-alanine-polyphosphoribitol ligase | 45 D-alanine + 45 ATP + Prenol-45n teichoic acid -> 45 AMP + 45 H2O + 45 Diphosphate + Prenol-45n teichoic acid-alanine substituted | cytosol | - | SPAR13_RS13330 and SPAR13_RS13345 and SPAR13_RS13335 and SPAR13_RS13340 | -
TECAAE: Teichoic acid D-alanine substituted export | Peptidoglycan polymer (n-1 subunits) + Prenol-45n teichoic acid-alanine substituted <-> glycerol teichoic acid (n=45), linked, D-ala substituted + Undecaprenyl phosphate | cytosol | - | - | -
ACGAMT: UDP-N-acetylglucosamine:undecaprenylphosphate N-acetylglucosamine -1-phosphate transferase | UDP-N-acetyl-alpha-D-glucosamine(2-) + Undecaprenyl phosphate -> UMP + Undecaprenyl diphospho N-acetyl-glucosamine | cytosol | 2.7.8.33 | - | -
TECA4S: Minor teichoic acid synthesis (n=30) | H2O + 30 UDP-N-acetyl-D-galactosamine(2-) + 30 UDPglucose <-> minor teichoic acid (acetylgalactosamine glucose phosphate, n=30) + 30 UDP + 30 UMP | cytosol | - | - | -
PAPPT2: phospho-N-acetylmuramoyl-pentapeptide-transferase (gamma-glutamate) | UDP-N-acetylmuramoyl-L-alanyl-gamma-D-glutamyl-L-lysyl-D-alanyl-D-alanine + Undecaprenyl phosphate -> Undecaprenyl-diphospho-N-acetylmuramoyl-L-alanyl-gamma-D-glutamyl-L-lysyl-D-alanyl-D-alanine + UMP | cytosol | 2.7.8.13 | SPAR13_RS04925 | -
UAGPT2: UDP-N-acetylglucosamine-N-acetylmuramyl-(pentapeptide)pyrophosphoryl-undecaprenol N-acetylglucosamine transferase | Undecaprenyl-diphospho-N-acetylmuramoyl-L-alanyl-gamma-D-glutamyl-L-lysyl-D-alanyl-D-alanine + UDP-N-acetyl-alpha-D-glucosamine(2-) -> H+ + Undecaprenyl-diphospho-N-acetylmuramoyl-(N-acetylglucosamine)-L-alanyl-gamma-D-glutamyl-L-lysyl-D-alanyl-D-alanine + UDP | cytosol | 2.4.1.227 | SPAR13_RS06315 | -
GLNSP2: glutamine synthetase (uaaGgla) | ATP + Ammonium + Undecaprenyl-diphospho-N-acetylmuramoyl-(N-acetylglucosamine)-L-alanyl-gamma-D-glutamyl-L-lysyl-D-alanyl-D-alanine -> ADP + H+ + phosphate + Undecaprenyl-diphospho-N-acetylmuramoyl-(N-acetylglucosamine)-L-alanyl-D-isoglutaminyl-L-lysyl-D-alanyl-D-alanine | cytosol | 6.3.1.2 | SPAR13_RS05520 | -
PAPPT3: phospho-N-acetylmuramoyl-pentapeptide-transferase (meso-2,6-diaminopimelate) | Undecaprenyl phosphate + UDP-N-acetylmuramoyl-L-alanyl-D-glutamyl-meso-2,6-diaminopimeloyl-D-alanyl-D-alanine -> Undecaprenyl-diphospho-N-acetylmuramoyl-L-alanyl-D-glutamyl-meso-2,6-diaminopimeloyl-D-alanyl-D-alanine + UMP | cytosol | 2.7.8.13 | SPAR13_RS04925 | -
UAGPT3: UDP-N-acetylglucosamine-N-acetylmuramyl-(pentapeptide)pyrophosphoryl-undecaprenol N-acetylglucosamine transferase | UDP-N-acetyl-alpha-D-glucosamine(2-) + Undecaprenyl-diphospho-N-acetylmuramoyl-L-alanyl-D-glutamyl-meso-2,6-diaminopimeloyl-D-alanyl-D-alanine -> H+ + Undecaprenyl-diphospho-N-acetylmuramoyl-(N-acetylglucosamine)-L-ala-D-glu-meso-2,6-diaminopimeloyl-D-ala-D-ala + UDP | cytosol | 2.4.1.227 | SPAR13_RS06315 | -
GLNSP3: glutamine synthetase (uaagmda) | ATP + Ammonium + Undecaprenyl-diphospho-N-acetylmuramoyl-(N-acetylglucosamine)-L-ala-D-glu-meso-2,6-diaminopimeloyl-D-ala-D-ala -> ADP + H+ + phosphate + Undecaprenyl-diphospho-N-acetylmuramoyl-(N-acetylglucosamine)-L-alanyl-D-glutaminyl-meso-2,6-diaminopimeloyl-D-alanyl-D-alanine | cytosol | 6.3.1.2 | SPAR13_RS05520 | -
PEPGLY: Peptidoglycan subunit synthesis | Peptidoglycan polymer (n-1 subunits) + H+ + Undecaprenyl-diphospho-N-acetylmuramoyl-(N-acetylglucosamine)-L-ala-D-glu-meso-2,6-diaminopimeloyl-D-ala-D-ala -> Peptidoglycan polymer (n subunits) + CO2 + Undecaprenyl diphosphate | cytosol | - | SPAR13_RS04995 or SPAR13_RS12965 or SPAR13_RS12440 | -
UDCPDP: undecaprenyl-diphosphatase | H2O + Undecaprenyl diphosphate -> H+ + phosphate + Undecaprenyl phosphate | cytosol | 3.6.1.27 | SPAR13_RS05385 | -
TECAGE: Teichoic acid glucose substituted export | Peptidoglycan polymer (n-1 subunits) + Prenol-45n teichoic acid-glucose substituted <-> glycerol teichoic acid (n=45), linked, glucose substituted + Undecaprenyl phosphate | cytosol | - | - | -
TECAUE: Teichoic acid unsubstituted export | Peptidoglycan polymer (n-1 subunits) + Prenol-45n teichoic acid <-> glycerol teichoic acid (n=45), linked, unsubstituted + Undecaprenyl phosphate | cytosol | - | - | -
PGPGT: Polyglycerol-phosphate alpha-glucosyltransferase | Prenol-45n teichoic acid + 45 UDPglucose <-> 45 H+ + Prenol-45n teichoic acid-glucose substituted + 45 UDP | cytosol | - | - | -
G1PACT: glucosamine-1-phosphate N-acetyltransferase | Acetyl-CoA + D-Glucosamine 1-phosphate -> N-Acetyl-D-glucosamine 1-phosphate + CoA + H+ | cytosol | 2.3.1.157 | 760754.3.957_5_4.peg | -
GLNSP1: glutamine synthetase (uaaAgld) | ATP + Ammonium + Undecaprenyl-diphospho-N-acetylmuramoyl-(N-acetylglucosamine)-L-alanyl-D-glutamyl-L-lysyl-D-alanyl-D-alanine -> ADP + H+ + phosphate + Undecaprenyl-diphospho-N-acetylmuramoyl-(N-acetylglucosamine)-L-alanyl-D-glutaminyl-L-lysyl-D-alanyl-D-alanine | cytosol | 6.3.1.2 | SPAR13_RS05520 | -
HDG3PACT: Hexadecanoyl(palmitoyl)-glycerol-3-phosphate O-acyltransferase | Glycerol 3-phosphate + fa6coa,Iso-C16:0 CoA Isohexadecanoyl-CoA <-> 1-hexadecanoyl-sn-glycerol 3-phosphate + CoA | cytosol | - | SPAR13_RS07010 and SPAR13_RS03550 | -
IHDUDPMG: isoheptadecanoyl-UDP-glucosyltransferase (monoglucosyl) | 1,2-Diisoheptadecanoyl-sn-glycerol + UDPglucose <-> H+ + Monoglucosyl-1,2 diisoheptadecanoylglycerol + UDP | cytosol | - | - | -
IHDUDPG: isoheptadecanoyl-UDP-glucosyltransferase (diglucosyl) | Monoglucosyl-1,2 diisoheptadecanoylglycerol + UDPglucose <-> Diglucosyl-1,2 diisoheptadecanoylglycerol + H+ + UDP | cytosol | - | - | -
TECA1SI17: isoheptadecanoyl-lipoteichoic acid synthesis (n=24), linked, unsubstituted | 24 CDPglycerol + Diglucosyl-1,2 diisoheptadecanoylglycerol <-> 24 CMP + 24 H+ + Isoheptadecanoyllipoteichoic acid (n=24), linked, unsubstituted | cytosol | 2.7.8.12 | - | -
TECA2SI17: Isoheptadecanoyl-lipoteichoic acid synthesis n=24 linked glucose substituted | Isoheptadecanoyllipoteichoic acid (n=24), linked, unsubstituted + 24 UDPglucose <-> 24 H+ + Isoheptadecanoyllipoteichoic acid (n=24), linked, glucose substituted + 24 UDP | cytosol | - | - | -
TECA3SI17: Isoheptadecanoyl-lipoteichoic acid synthesis n=24 unlinked D-alanine substituted | 24 D-alanine + 24 ATP + Isoheptadecanoyllipoteichoic acid (n=24), linked, unsubstituted -> 24 AMP + 24 H2O + Isoheptadecanoyllipoteichoic acid (n=24), linked, D-alanine substituted + 24 Diphosphate | cytosol | - | SPAR13_RS13330 | -
TECA5SI17: isoheptadecanoyl-lipoteichoic acid synthesis (n=24), linked, N-acetylglucosamine substituted | Isoheptadecanoyllipoteichoic acid (n=24), linked, unsubstituted + 24 UDP-N-acetyl-alpha-D-glucosamine(2-) <-> 24 H+ + Isoheptadecanoyllipoteichoic acid (n=24), linked, N-acetyl-D-glucosamine + 24 UDP | cytosol | 2.7.8.- | - | -
PGAMT: phosphoglucosamine mutase | D-Glucosamine 1-phosphate <-> D-Glucosamine 6-phosphate | cytosol | 5.4.2.10 | 760754.3.1462_3.peg | -
SGAT: Stearoyl-glycerol-3-phosphate O-acyltransferase | Glycerol 3-phosphate + Stearoyl-CoA (n-C18:0CoA) -> 1-octadecanoyl-sn-glycerol 3-phosphate + CoA | cytosol | - | SPAR13_RS07010 and SPAR13_RS03550 | -
SUDPMGT: Stearoyl-UDP-glucosyltransferase monoglucosyl | 1,2-Diacyl-sn-glycerol (dioctadecanoyl, n-C18:0) + UDPglucose -> H+ + Monoglucosyl-1,2 distearoylglycerol + UDP | cytosol | - | - | -
SUDPDGT: Stearoyl-UDP-glucosyltransferase diglucosyl | Monoglucosyl-1,2 distearoylglycerol + UDPglucose -> Diglucosyl-1,2 distearoylglycerol + H+ + UDP | cytosol | - | - | -
TECA1S180: stearoyl-lipoteichoic acid synthesis (n=24), linked, unsubstituted | 24 CDPglycerol + Diglucosyl-1,2 distearoylglycerol <-> 24 CMP + 24 H+ + Stearoyllipoteichoic acid (n=24), linked, unsubstituted | cytosol | 2.7.8.12 | - | -
TECA2S180: Stearoyl-lipoteichoic acsd synthesis n=24 linked glucose substituted | Stearoyllipoteichoic acid (n=24), linked, unsubstituted + 24 UDPglucose <-> 24 H+ + Stearoyllipoteichoic acid (n=24), linked, glucose substituted + 24 UDP | cytosol | - | - | -
TECA3S180: Stearoyl-lipoteichoic acid synthesis n=24 unlinked D-alanine substituted | 24 D-alanine + 24 ATP + Stearoyllipoteichoic acid (n=24), linked, unsubstituted -> 24 AMP + 24 H2O + 24 Diphosphate + Stearoyllipoteichoic acid (n=24), linked, D-alanine substituted | cytosol | - | SPAR13_RS13330 | -
TECA5S180: stearoyl-lipoteichoic acid synthesis (n=24), linked, N-acetylglucosamine substituted | Stearoyllipoteichoic acid (n=24), linked, unsubstituted + 24 UDP-N-acetyl-alpha-D-glucosamine(2-) <-> 24 H+ + Stearoyllipoteichoic acid (n=24), linked, N-acetyl-D-glucosamine + 24 UDP | cytosol | 2.7.8.- | - | -
TDG3PACT: Tetradecanoyl-CoA(myristoyl)-glycerol-3-phosphate O-acyltransferase | Glycerol 3-phosphate + Tetradecanoyl-CoA (n-C14:0CoA) <-> 1-tetradecanoyl-sn-glycerol 3-phosphate + CoA | cytosol | - | SPAR13_RS03550 and SPAR13_RS07010 | -
TECA1SAI17: anteisoheptadecanoyl-lipoteichoic acid synthesis (n=24), linked, unsubstituted | 24 CDPglycerol + Diglucosyl-1,2 dianteisoheptadecanoylglycerol <-> Anteisoheptadecanoyllipoteichoic acid (n=24), linked, unsubstituted + 24 CMP + 24 H+ | cytosol | 2.7.8.12 | - | -
TECA2SAI17: Anteisoheptadecanoyl-lipoteichoic acid synthesis n=24 linked glucose substituted | Anteisoheptadecanoyllipoteichoic acid (n=24), linked, unsubstituted + 24 UDPglucose <-> Anteisoheptadecanoyllipoteichoic acid (n=24), linked, glucose substituted + 24 H+ + 24 UDP | cytosol | - | - | -
TECA3SAI17: Anteisoheptadecanoyl-lipoteichoic acid synthesis n=24 unlinked D-alanine substituted | Anteisoheptadecanoyllipoteichoic acid (n=24), linked, unsubstituted + 24 D-alanine + 24 ATP -> Anteisoheptadecanoyllipoteichoic acid (n=24), linked, D-alanine substituted + 24 AMP + 24 H2O + 24 Diphosphate | cytosol | - | SPAR13_RS13330 | -
TECA5SAI17: anteisoheptadecanoyl-lipoteichoic acid synthesis (n=24), linked, N-acetylglucosamine substituted | Anteisoheptadecanoyllipoteichoic acid (n=24), linked, unsubstituted + 24 UDP-N-acetyl-alpha-D-glucosamine(2-) <-> Anteisoheptadecanoyllipoteichoic acid (n=24), linked, N-acetyl-D-glucosamine + 24 H+ + 24 UDP | cytosol | 2.7.8.- | - | -
TECA3S140: Myristoyl-lipoteichoic acid synthesis n=24 unlinked D-alanine substituted | 24 D-alanine + 24 ATP + Myristoyllipoteichoic acid (n=24), linked, unsubstituted -> 24 AMP + 24 H2O + Myristoyllipoteichoic acid (n=24), linked, D-alanine substituted + 24 Diphosphate | cytosol | - | SPAR13_RS13330 | -
TECA3S160: Palmitoyl-lipoteichoic acid synthesis n=24 unlinked D-alanine substituted | 24 D-alanine + 24 ATP + Palmitoyllipoteichoic acid (n=24), linked, unsubstituted -> 24 AMP + 24 H2O + Palmitoyllipoteichoic acid (n=24), linked, D-alanine substituted + 24 Diphosphate | cytosol | - | SPAR13_RS13330 | -
TECA3SAI15: Anteisopentadecanoyl-lipoteichoic acid synthesis n=24 unlinked D-alanine substituted | Anteisopentadecanoyllipoteichoic acid (n=24), linked, unsubstituted + 24 D-alanine + 24 ATP -> Anteisopentadecanoyllipoteichoic acid (n=24), linked, D-alanine substituted + 24 AMP + 24 H2O + 24 Diphosphate | cytosol | - | SPAR13_RS13330 | -
TECA3SI14: Isotetradecanoyl-lipoteichoic acid synthesis n=24 unlinked D-alanine substituted | 24 D-alanine + 24 ATP + Isotetradecanoyllipoteichoic acid (n=24), linked, unsubstituted -> 24 AMP + 24 H2O + Isotetradecanoyllipoteichoic acid (n=24), linked, D-alanine substituted + 24 Diphosphate | cytosol | - | SPAR13_RS13330 | -
TECA3SI15: Isopentadecanoyl-lipoteichoic acid synthesis n=24 unlinked D-alanine substituted | 24 D-alanine + 24 ATP + Isopentadecanoyllipoteichoic acid (n=24), linked, unsubstituted -> 24 AMP + 24 H2O + Isopentadecanoyllipoteichoic acid (n=24), linked, D-alanine substituted + 24 Diphosphate | cytosol | - | SPAR13_RS13330 | -
TECA3SI16: Isohexadecanoyl-lipoteichoic acid synthesis n=24 unlinked D-alanine substituted | 24 D-alanine + 24 ATP + Isohexadecanoyllipoteichoic acid (n=24), linked, unsubstituted -> 24 AMP + 24 H2O + Isohexadecanoyllipoteichoic acid (n=24), linked, D-alanine substituted + 24 Diphosphate | cytosol | - | SPAR13_RS13330 | -
UAPGR: UDP-N-acetylenolpyruvoylglucosamine reductase | H+ + NADPH + UDP-N-acetyl-3-O-(1-carboxyvinyl)-D-glucosamine -> NADP+ + UDP-N-acetylmuramate | cytosol | 1.1.1.158 | SPAR13_RS09330 | -
UAMAS: UDP-N-acetylmuramoyl-L-alanine synthetase | L-alanine + ATP + UDP-N-acetylmuramate -> ADP + H+ + phosphate + UDP-N-acetylmuramoyl-L-alanine | cytosol | 6.3.2.8 | SPAR13_RS09910 | -
UAMAGS: UDP-N-acetylmuramoyl-L-alanyl-D-glutamate synthetase | ATP + D-Glutamate + UDP-N-acetylmuramoyl-L-alanine -> ADP + H+ + phosphate + UDP-N-acetylmuramoyl-L-alanyl-D-glutamate | cytosol | 6.3.2.9 | SPAR13_RS06310 | -
UAAGDS: UDP-N-acetylmuramoyl-L-alanyl-D-glutamyl-meso-2,6-diaminopimelate synthetase | meso-2,6-Diaminoheptanedioate + ATP + UDP-N-acetylmuramoyl-L-alanyl-D-glutamate -> ADP + H+ + phosphate + UDP-N-acetylmuramoyl-L-alanyl-D-gamma-glutamyl-meso-2,6-diaminopimelate | cytosol | 6.3.2.13 | - | -
UGMDDS: UDP-N-acetylmuramoyl-L-alanyl-D-glutamyl-meso-2,6-diaminopimeloyl-D-alanyl-D-alanine synthetase | D-Alanyl-D-alanine + ATP + UDP-N-acetylmuramoyl-L-alanyl-D-gamma-glutamyl-meso-2,6-diaminopimelate -> ADP + H+ + phosphate + UDP-N-acetylmuramoyl-L-alanyl-D-glutamyl-meso-2,6-diaminopimeloyl-D-alanyl-D-alanine | cytosol | 6.3.2.15 | - | -
UDCPDPS: Undecaprenyl diphosphate synthase | Farnesyl diphosphate + 8 Isopentenyl diphosphate -> 8 Diphosphate + Undecaprenyl diphosphate | cytosol | 2.5.1.31 | SPAR13_RS04605 | -
URFGTT | 2-Octaprenyl-6-methoxy-1,4-benzoquinone + S-Adenosyl-L-methionine -> 2-Octaprenyl-3-methyl-6-methoxy-1,4-benzoquinone + S-Adenosyl-L-homocysteine + H+ | cytosol | 2.1.1.- | 760754.3.1481_13.peg | -